One subsystem of 2026098.4 (emmamglass/bacterialvaginosis_interactions), a genome-scale metabolic model of Bifidobacteriaceae bacterium NR026: 33 reactions and 7 genes.
The model file names no subsystems; reactions are grouped by the subsystem or pathway that their identifiers have in BiGG, VMH, KEGG or MetaCyc, so a group may be only a fragment of its pathway.
Identifiers like gvh:HMPREF9231_0834 are KEGG genes, often of other species, which seem to stand in for this genome's matching genes.

reaction | equation | compartment | EC | gene rule | PMID
Acyl-Coenzyme A Ligase | ATP + Palmitate + CoA → PPi + AMP + Palmitoyl-CoA + H+ | cytosol | 6.2.1.3 | gvh:HMPREF9231_0834 or gvg:HMPREF0421_20805 or gvh:HMPREF9231_0620 or gvh:HMPREF9231_0766 | -
3-Oxo-Dodecanoyl-[Acyl-Carrier Protein] Reductase | D-3-Hydroxydodecanoyl-[acp] + NADP ⇌ 3-oxododecanoyl-acp + NADPH | cytosol | 1.1.1.100, 2.3.1.85, 2.3.1.86 | gvg:HMPREF0421_21228 or gvh:HMPREF9231_0305 | -
3-oxo-dodecanoyl-[acyl-carrier protein] synthase | Decanoyl-ACP + Malonyl-acyl-carrierprotein- ⇌ CO2 + 3-oxododecanoyl-acp + ACP | cytosol | 2.3.1.179, 2.3.1.180, 2.3.1.41 | gvg:HMPREF0421_21228 or gvh:HMPREF9231_0305 | -
3-oxoacyl-[acyl-carrier-protein] synthase | Myristoyl-ACP + Malonyl-acyl-carrierprotein- ⇌ 3-oxohexadecanoyl-acp + CO2 + ACP | cytosol | 2.3.1.179, 2.3.1.180, 2.3.1.41 | gvg:HMPREF0421_21228 or gvh:HMPREF9231_0305 | -
(3R)-3-Hydroxypalmitoyl-[acyl-carrier-protein]:NADP+ oxidoreductase | R-3-hydroxypalmitoyl-acyl-carrierprotein- + NADP + 2 H+ ⇌ NADPH + 3-oxohexadecanoyl-acp | cytosol | 1.1.1.100, 2.3.1.85, 2.3.1.86 | gvg:HMPREF0421_21228 or gvh:HMPREF9231_0305 | -
Acetoacetyl-[Acyl-Carrier Protein] Synthase | Acetyl-ACP + Malonyl-acyl-carrierprotein- ⇌ Acetoacetyl-ACP + CO2 + ACP | cytosol | 2.3.1.179, 2.3.1.180, 2.3.1.41 | gvg:HMPREF0421_21228 or gvh:HMPREF9231_0305 | -
(3R)-3-Hydroxybutanoyl-[acyl-carrier protein]:NADP+ oxidoreductase | (R)-3-Hydroxybutanoyl-[acyl-carrier protein] + NADP ⇌ NADPH + Acetoacetyl-ACP | cytosol | 1.1.1.100, 2.3.1.85, 2.3.1.86 | gvg:HMPREF0421_21228 or gvh:HMPREF9231_0305 | -
3-Oxoacyl-[Acyl-Carrier-Protein] Synthase Homolog | hexadecanoyl-acp + H+ + Malonyl-acyl-carrierprotein- ⇌ 3-Oxostearoyl-[acp] + CO2 + ACP | cytosol | 2.3.1.-, 2.3.1.179, 2.3.1.41 | gvg:HMPREF0421_21228 or gvh:HMPREF9231_0305 | -
Beta-Ketoacyl-Acp Synthetase | Dodecanoyl-ACP + Malonyl-acyl-carrierprotein- ⇌ CO2 + 3-oxotetradecanoyl-acp + ACP | cytosol | 2.3.1.179, 2.3.1.180, 2.3.1.41 | gvg:HMPREF0421_21228 or gvh:HMPREF9231_0305 | -
3-Oxo-Meristoyl-[Acyl-Carrier Protein] Reductase | HMA + NADP ⇌ 3-oxotetradecanoyl-acp + NADPH | cytosol | 1.1.1.100, 2.3.1.85, 2.3.1.86 | gvg:HMPREF0421_21228 or gvh:HMPREF9231_0305 | -
FabD | Malonyl-CoA + H+ + ACP ⇌ CoA + Malonyl-acyl-carrierprotein- | cytosol | 2.3.1.39, 2.3.1.85, 2.3.1.86 | gvg:HMPREF0421_21228 or gvh:HMPREF9231_0305 | -
3-oxo-decanoyl-[acyl-carrier protein] synthase | Octanoyl-ACP + Malonyl-acyl-carrierprotein- ⇌ 3-oxodecanoyl-acp + CO2 + ACP | cytosol | 2.3.1.179, 2.3.1.180, 2.3.1.41 | gvg:HMPREF0421_21228 or gvh:HMPREF9231_0305 | -
(3R)-3-Hydroxydecanoyl-[acyl-carrier-protein]:NADP+ oxidoreductase | (R)-3-Hydroxydecanoyl-[acyl-carrier protein] + NADP ⇌ NADPH + H+ + 3-oxodecanoyl-acp | cytosol | 1.1.1.100, 2.3.1.85, 2.3.1.86 | gvg:HMPREF0421_21228 or gvh:HMPREF9231_0305 | -
3-oxoacyl-[acyl-carrier-protein] synthase III, beta-ketoacyl-ACP synthase III / 3-ketoacyl-acyl carrier protein synthase III (KAS III) | Acetyl-CoA + ACP ⇌ CoA + Acetyl-ACP | cytosol | 2.3.1.179, 2.3.1.180, 2.3.1.38 | gvg:HMPREF0421_21228 or gvh:HMPREF9231_0305 | -
3-oxo-hexanoyl-[acyl-carrier protein] synthase | Butyryl-ACP + Malonyl-acyl-carrierprotein- ⇌ 3-Oxohexanoyl-[acp] + CO2 + ACP | cytosol | 2.3.1.179, 2.3.1.180, 2.3.1.41 | gvg:HMPREF0421_21228 or gvh:HMPREF9231_0305 | -
3-Hydroxyhexanoyl-[Acyl-Carrier Protein] Reductase | NADP + D-3-Hydroxyhexanoyl-[acp] ⇌ NADPH + 3-Oxohexanoyl-[acp] | cytosol | 1.1.1.100, 2.3.1.85, 2.3.1.86 | gvg:HMPREF0421_21228 or gvh:HMPREF9231_0305 | -
3-oxo-octanoyl-[acyl-carrier protein] synthase | H+ + Hexanoyl-ACP + Malonyl-acyl-carrierprotein- ⇌ CO2 + 3-oxooctanoyl-acp + ACP | cytosol | 2.3.1.179, 2.3.1.180, 2.3.1.41 | gvg:HMPREF0421_21228 or gvh:HMPREF9231_0305 | -
(3R)-3-Hydroxyoctanoyl-[acyl-carrier-protein]:NADP+ oxidoreductase | (R)-3-Hydroxyoctanoyl-[acyl-carrier protein] + NADP ⇌ 3-oxooctanoyl-acp + NADPH + H+ | cytosol | 1.1.1.100, 2.3.1.85, 2.3.1.86 | gvg:HMPREF0421_21228 or gvh:HMPREF9231_0305 | -
Trans Dodec-2-Enoyl-[Acp] Reductase | Dodecanoyl-ACP + NAD ⇌ (2E)-Dodecenoyl-[acp] + NADH + 2 H+ | cytosol | 1.3.1.9, 2.3.1.86 | gvg:HMPREF0421_21228 or gvh:HMPREF9231_0305 | -
Fatty-Acid Synthase | D-3-Hydroxydodecanoyl-[acp] ⇌ H2O + (2E)-Dodecenoyl-[acp] | cytosol | 2.3.1.85, 2.3.1.86, 4.2.1.58 | gvg:HMPREF0421_21228 or gvh:HMPREF9231_0305 | -
2enoyl-acp reductase (c10:0) | Decanoyl-ACP + NAD ⇌ (2E)-Decenoyl-[acp] + NADH + 2 H+ | cytosol | 1.3.1.9, 2.3.1.86 | gvg:HMPREF0421_21228 or gvh:HMPREF9231_0305 | -
Fatty-Acid Synthase | (R)-3-Hydroxydecanoyl-[acyl-carrier protein] ⇌ H2O + H+ + (2E)-Decenoyl-[acp] | cytosol | 2.3.1.85, 2.3.1.86, 4.2.1.58 | gvg:HMPREF0421_21228 or gvh:HMPREF9231_0305 | -
Fatty-Acid Synthase | (R)-3-Hydroxyoctanoyl-[acyl-carrier protein] ⇌ (2E)-Octenoyl-[acp] + H2O | cytosol | 2.3.1.85, 2.3.1.86, 4.2.1.58 | gvg:HMPREF0421_21228 or gvh:HMPREF9231_0305 | -
Trans Oct-2-Enoyl-[Acp] Reductase | Octanoyl-ACP + NAD ⇌ NADH + H+ + (2E)-Octenoyl-[acp] | cytosol | 1.3.1.9, 2.3.1.86 | gvg:HMPREF0421_21228 or gvh:HMPREF9231_0305 | -
Fatty-Acid Synthase | HMA ⇌ (2E)-Tetradecenoyl-[acp] + H2O | cytosol | 2.3.1.85, 2.3.1.86, 4.2.1.59 | gvg:HMPREF0421_21228 or gvh:HMPREF9231_0305 | -
C-acyltransferase(decarboxylating, oxoacyl- and enoyl-reducing) | NAD + Myristoyl-ACP ⇌ NADH + 2 H+ + (2E)-Tetradecenoyl-[acp] | cytosol | 1.3.1.9, 2.3.1.86 | gvg:HMPREF0421_21228 or gvh:HMPREF9231_0305 | -
2enoyl-acp reductase (c16:0) | NAD + hexadecanoyl-acp ⇌ (2E)-Hexadecenoyl-[acp] + NADH + H+ | cytosol | 1.3.1.9, 2.3.1.86 | gvg:HMPREF0421_21228 or gvh:HMPREF9231_0305 | -
Fatty-Acid Synthase | 2 H+ + R-3-hydroxypalmitoyl-acyl-carrierprotein- ⇌ H2O + (2E)-Hexadecenoyl-[acp] | cytosol | 2.3.1.85, 2.3.1.86, 4.2.1.61 | gvg:HMPREF0421_21228 or gvh:HMPREF9231_0305 | -
Trans Hex-2-Enoyl-[Acp]-Reductase | Hexanoyl-ACP + NAD ⇌ (2E)-Hexenoyl-[acp] + NADH + H+ | cytosol | 1.3.1.9, 2.3.1.86 | gvg:HMPREF0421_21228 or gvh:HMPREF9231_0305 | -
Fatty-Acid Synthase | D-3-Hydroxyhexanoyl-[acp] ⇌ H2O + (2E)-Hexenoyl-[acp] | cytosol | 2.3.1.85, 2.3.1.86, 4.2.1.58 | gvg:HMPREF0421_21228 or gvh:HMPREF9231_0305 | -
2enoyl-acp reductase (c4:0) | Butyryl-ACP + NAD ⇌ But-2-enoyl-[acyl-carrier protein] + NADH + 2 H+ | cytosol | 1.3.1.9, 2.3.1.86 | gvg:HMPREF0421_21228 or gvh:HMPREF9231_0305 | -
Crotonoyl-[Acyl-Carrier-Protein] Hydratase | (R)-3-Hydroxybutanoyl-[acyl-carrier protein] ⇌ H2O + But-2-enoyl-[acyl-carrier protein] | cytosol | 4.2.1.58 | gvg:HMPREF0421_21228 or gvh:HMPREF9231_0305 | -
ACCOACr | ATP + Acetyl-CoA + H2CO3 → ADP + Phosphate + H+ + Malonyl-CoA | cytosol | 6.4.1.2 | gvg:HMPREF0421_21230 | -

Genes: gvh:HMPREF9231_0834, gvg:HMPREF0421_20805, gvh:HMPREF9231_0620, gvh:HMPREF9231_0766, gvg:HMPREF0421_21228, gvh:HMPREF9231_0305, gvg:HMPREF0421_21230

Subsystem: Fatty acid biosynthesis